Lysine metabolism in Saccharomyces cerevisiae
Subsystem of Lahtvee2016 - Automatically generated model for S. cerevisiae - etoh60_2 (BioModels MODEL1511100007), a genome-scale metabolic model of Saccharomyces cerevisiae. It holds 8 reactions.

reaction | equation | compartment | EC | gene rule | PMID
U51__OLD: 2-aminoadipate transaminase | L-glutamate + 2-oxoadipate <-> 2-oxoglutarate + L-2-aminoadipate | cytosol | 2.6.1.39 | - | -
r0690: Saccharopine dehydrogenase [NAD+, L-lysine-forming] | L-saccharopine + NAD(+) + H2O <-> NADH + 2-oxoglutarate + L-lysine | cytosol | 1.5.1.7 | - | -
r0686: L-aminoadipate-semialdehyde dehydrogenase | ATP + NADPH + L-2-aminoadipate -> AMP + NADP(+) + L-2-aminoadipate 6-semialdehyde + diphosphate | cytosol | 1.2.1.31 | - | -
r0687: Saccharopine dehydrogenase [NADP+, L-glutamate-forming] | NADPH + L-glutamate + L-2-aminoadipate 6-semialdehyde <-> L-saccharopine + NADP(+) + H2O | cytosol | 1.5.1.10 | - | -
LYS2_2_OLD: L-aminoadipate-semialdehyde dehydrogenase | ATP + NADH + L-2-aminoadipate -> AMP + NAD(+) + L-2-aminoadipate 6-semialdehyde + diphosphate | cytosol | 1.2.1.31 | - | -
LYS12_OLD: Homoisocitrate dehydrogenase, mitochondrial | NAD(+) + homoisocitrate <-> NADH + 2-oxoadipate + CO2 | mitochondria | 1.1.1.87 | - | -
r0685: Homoaconitase, mitochondrial | homoisocitrate <-> but-1-ene-1,2,4-tricarboxylate + H2O | mitochondria | 4.2.1.36 | - | -
r0684: 2-methylcitrate dehydratase | homocitrate <-> but-1-ene-1,2,4-tricarboxylate + H2O | mitochondria | 4.2.1.79 | - | -